Pentose and glucuronate interconversions in Bacillus cereus Rock4 18
Subsystem of AGORA2 Bacillus cereus Rock4 18, a genome-scale metabolic model of Bacillus cereus Rock4 18, version 2.01. It holds 15 reactions and 27 genes.

1. L-arabinitol:NADP oxidoreductase (ABTOXy), EC 1.1.1.21
   L-arabinitol + NADP+ <-> L-arabinose + H+ + NADPH  (cytosol)
   Genes: BCERE0024_RS24050 or BCERE0024_RS18750 or BCERE0024_RS00925

2. L-arabinose isomerase (ARAI), EC 5.3.1.4
   L-arabinose <-> L-Ribulose  (cytosol)
   Genes: BCERE0024_RS13585 or BCERE0024_RS29340

3. 2-dehydro-3-deoxygluconokinase (DDGLK), EC 2.7.1.178, 2.7.1.45
   2-Dehydro-3-deoxy-D-gluconate + ATP -> 2-Dehydro-3-deoxy-D-gluconate 6-phosphate + ADP + H+  (cytosol)
   Genes: BCERE0024_RS03825

4. D ribose aldose ketose isomerase (DRIBI)
   D-ribose <-> D-ribulose  (cytosol)
   Genes: BCERE0024_RS05510

5. GDP-L-galactose phosphorylase (GDPGALP)
   phosphate + GDP-L-galactose <-> D-galactopyranose 1-phosphate + GDP + H+  (cytosol)
   Genes: WP_000439298.1

6. L-Galactono-1,4-lactone:oxygen 3-oxidoreductase (GLACOR)
   L-Galactono-1,4-lactone + O2 <-> L-ascorbate + Hydrogen peroxide + H+  (cytosol)
   Genes: WP_001228059.1 or WP_000860338.1

7. D-Galactono-1,4-lactone hydroxyacylhydrolase (GLHAH)
   gamma-D-Galactonolactone + H2O <-> D-Galactonate + H+  (cytosol)
   Genes: WP_001254060.1

8. ATP:D-galacturonate 1-phosphotransferase (GLRNTPT)
   ATP + D-Galacturonate <-> ADP + D-Galacturonate 1-phosphate  (cytosol)
   Genes: WP_000621022.1 or WP_000107738.1 or BCERE0024_RS13720 or WP_000537080.1 or BCERE0024_RS13960

9. glucuronate isomerase (D-glucuronate) (GUI1), EC 5.3.1.12
   D-glucuronate <-> D-Fructuronate  (cytosol)
   Genes: WP_000402303.1

10. glucuronate isomerase (D-galacturonate) (GUI2), EC 5.3.1.12
   D-Galacturonate <-> D-Tagaturonate  (cytosol)
   Genes: WP_000402303.1

11. ATP:D-ribulose-5-phosphate 1-phosphotransferase (PRKIN), EC 2.7.1.19
   ATP + D-ribulose 5-phosphate(2-) <-> ADP + H+ + D-Ribulose 1,5-bisphosphate  (cytosol)
   Genes: WP_000359525.1

12. L-ribulose-5-phosphate 3-epimerase (RB5PE), EC 5.1.3.22, 5.-.-.-
   L-Ribulose 5-phosphate <-> L-Xylulose 5-phosphate  (cytosol)
   Genes: 526988.3.4248_38.peg

13. UDP galactose:undecaprenyl-phosphate galactose phosphotransferase (UCPGPT)
   Undecaprenyl phosphate + UDP-D-galactose(2-) <-> alpha-D-Galactosyl-diphosphoundecaprenol + UMP  (cytosol)
   Genes: BCERE0024_RS24300

14. UDPglucoseNAD+ oxidoreductase (UDPGDr), EC 1.1.1.22
   H2O + 2 NAD+ + UDPglucose <-> 3 H+ + 2 NADH + UDP-D-glucuronate  (cytosol)
   Genes: BCERE0024_RS24325 or BCERE0024_RS02080 or BCERE0024_RS23535 or WP_000287617.1 or WP_001017342.1

15. xylose isomerase (XYLI1), EC 5.3.1.5
   aldehydo-D-xylose <-> D-xylulose  (cytosol)
   Genes: WP_000103665.1 or BCERE0024_RS22805

Genes: BCERE0024_RS24050, BCERE0024_RS18750, BCERE0024_RS00925, BCERE0024_RS13585, BCERE0024_RS29340, BCERE0024_RS03825, BCERE0024_RS05510, WP_000439298.1, WP_001228059.1, WP_000860338.1, WP_001254060.1, WP_000621022.1, WP_000107738.1, BCERE0024_RS13720, WP_000537080.1, BCERE0024_RS13960, WP_000402303.1, WP_000359525.1, 526988.3.4248_38.peg, BCERE0024_RS24300, BCERE0024_RS24325, BCERE0024_RS02080, BCERE0024_RS23535, WP_000287617.1, WP_001017342.1, WP_000103665.1, BCERE0024_RS22805